A KEGG organism pathway
Organism: Tessaracoccus flavescens (Prokaryotes > Bacteria > Actinomycetota > Tessaracoccus)
Genes are placed on KEGG's reference pathway by orthology. The organism may not use every step.

Reactions
* Catechol => 2-Hydroxymuconate semialdehyde. Catechol + Oxygen <=> 2-Hydroxymuconate semialdehyde (R00816, EC 1.13.11.2). Catalysed by catechol 2,3-dioxygenase: BW733_09885.
* 4-Methylcatechol => 2-Hydroxy-5-methyl-cis,cis-muconic semialdehyde. 4-Methylcatechol + Oxygen <=> 2-Hydroxy-5-methyl-cis,cis-muconic semialdehyde (R05295, EC 1.13.11.2). Catalysed by catechol 2,3-dioxygenase: BW733_09885.
* trans-Cinnamate => cis-3-(3-Carboxyethenyl)-3,5-cyclohexadiene-1,2-diol. trans-Cinnamate + Oxygen + NADH + H+ <=> cis-3-(3-Carboxyethenyl)-3,5-cyclohexadiene-1,2-diol + NAD+ (R06783, EC 1.14.12.19). Catalysed by 3-phenylpropionate/trans-cinnamate dioxygenase ferredoxin reductase component: BW733_11635; 3-phenylpropionate/trans-cinnamate dioxygenase ferredoxin component: BW733_01745.
* 2-Oxo-2,3-dihydrofuran-5-acetate => 3-Oxoadipate. 2-Oxo-2,3-dihydrofuran-5-acetate + H2O <=> 3-Oxoadipate (R02991, EC 3.1.1.24). Catalysed by 3-oxoadipate enol-lactonase / 4-carboxymuconolactone decarboxylase: BW733_12860.
* 2-Carboxy-2,5-dihydro-5-oxofuran-2-acetate => 2-Oxo-2,3-dihydrofuran-5-acetate. 2-Carboxy-2,5-dihydro-5-oxofuran-2-acetate <=> 2-Oxo-2,3-dihydrofuran-5-acetate + CO2 (R03470, EC 4.1.1.44). Catalysed by 3-oxoadipate enol-lactonase / 4-carboxymuconolactone decarboxylase: BW733_12860.
* 2,3-Dihydroxytoluene => 2-Hydroxy-6-keto-2,4-heptadienoate. 2,3-Dihydroxytoluene + Oxygen <=> 2-Hydroxy-6-keto-2,4-heptadienoate (R04089, EC 1.13.11.2). Catalysed by catechol 2,3-dioxygenase: BW733_09885.
* 6-Hydroxyhexanoic acid => Adipate semialdehyde. 6-Hydroxyhexanoic acid + NADP+ <=> Adipate semialdehyde + NADPH + H+ (R05231, EC 1.1.1.2). Catalysed by alcohol dehydrogenase (NADP+): BW733_01640.
* 3-Vinylcatechol => 2-Hydroxy-6-oxoocta-2,4,7-trienoate. 3-Vinylcatechol + Oxygen <=> 2-Hydroxy-6-oxoocta-2,4,7-trienoate (R05404, EC 1.13.11.2). Catalysed by catechol 2,3-dioxygenase: BW733_09885.
* Phenylpropanoate => cis-3-(Carboxy-ethyl)-3,5-cyclo-hexadiene-1,2-diol. Phenylpropanoate + Oxygen + NADH + H+ <=> cis-3-(Carboxy-ethyl)-3,5-cyclo-hexadiene-1,2-diol + NAD+ (R06782, EC 1.14.12.19). Catalysed by 3-phenylpropionate/trans-cinnamate dioxygenase ferredoxin reductase component: BW733_11635; 3-phenylpropionate/trans-cinnamate dioxygenase ferredoxin component: BW733_01745.

Name of this pathway: Degradation of aromatic compounds - Tessaracoccus flavescens
KEGG pathway tfa01220
Class: Pathway map

Microorganisms are known to be capable of degrading diverse chemical substances including man-made chemicals in the environment that are mostly aromatic compounds. This diagram illustrates combination patterns of reaction modules for biodegradation of aromatic compounds, consisting of three main types of ring dihydroxylation modules, followed by meta- or ortho-cleavage modules, together with an optional preprocessing module for converting methyl group to carboxyl group on the aromatic ring.
